A KEGG organism pathway
Organism: Actinomyces sp. HMT897 (Prokaryotes > Bacteria > Actinomycetota > Actinomyces)
Genes are placed on KEGG's reference pathway by orthology. The organism may not use every step.
Only part of this genome's gene assignments is listed here.

## Reaction sequence 1
Step 1: Acetyl-CoA <=> Acetyl phosphate. Acetyl-CoA + Orthophosphate <=> CoA + Acetyl phosphate (R00230, EC 2.3.1.8). Catalysed by phosphate acetyltransferase: pta (JJJ15_10390).
Step 2: Acetyl phosphate <=> Acetate. ATP + Acetate <=> ADP + Acetyl phosphate (R00315, EC 2.7.2.1). Catalysed by acetate kinase: JJJ15_10385.

## Further reactions
  L-Alanine <=> Pyruvate. L-Alanine + NAD+ + H2O <=> Pyruvate + Ammonia + NADH + H+ (R00396, EC 1.4.1.1). Catalysed by alanine dehydrogenase: ald (JJJ15_03820).

This pathway is Taurine and hypotaurine metabolism - Actinomyces sp. HMT897.
KEGG pathway acth00430
Class: Metabolism > Metabolism of other amino acids

## Modules complete in this genome
  Phosphate acetyltransferase-acetate kinase pathway, acetyl-CoA => acetate (M00579)
